One subsystem of AGORA2 Escherichia coli 6 0172, a genome-scale metabolic model of Escherichia coli 6 0172, version 2.01: 4 reactions and 7 genes.

1. 4 hydroxybenzoate carboxy lyase phenol forming
   4-hydroxybenzoate + H+ ⇌ CO2 + Phenol  (cytosol)
   Genes: BC30_RS00530

2. 4-Nitrophenyl phosphate phosphohydrolase, EC 3.1.3.1, 3.1.3.2, 3.1.3.41
   4-nitrophenyl phosphate(2-) + H2O → H+ + phosphate + 4-Hydroxynitrobenzene, p-Nitrophenol  (cytosol)
   Genes: (WP_001301493.1 or BC30_RS21970) or (WP_000114286.1 or WP_000985542.1)

3. ATP:anthranilate N-adenylyltransferase
   anthranilate + ATP ⇌ N-Adenylylanthranilate + Diphosphate  (cytosol)
   Genes: BC30_RS23160

4. Acylamide aminohydrolase, EC 3.5.1.4
   Benzamide + H2O → benzoate + Ammonium  (cytosol)
   Genes: BC30_RS22770

Subsystem: Aminobenzoate degradation